One subsystem of bsubtilis (hollowjellyfish0405/GEM-Analysis-gapseq-AlphaGEM-Zebrafish), a genome-scale metabolic model of an organism or community that the file does not name: 5 reactions and 6 genes.

reaction | equation | compartment | EC | gene rule | PMID
Carbon-dioxide:ammonia ligase (ADP-forming,carbamate-phosphorylating) | H2O + CO2 + NH3 + 2 ATP => Phosphate + 3 H+ + 2 ADP + Carbamoylphosphate | cytosol | 6.3.4.16, 2.7.2.5 | sp_P18185_P18185 or sp_P25994_P25994 | -
Carbamoyl-phosphate:L-ornithine carbamoyltransferase | Carbamoylphosphate + Ornithine <=> Phosphate + H+ + Citrulline | cytosol | 2.1.3.3 | sp_P18186_P18186 | -
L-Citrulline:L-aspartate ligase (AMP-forming) | ATP + Citrulline + L-Aspartate => PPi + 2 H+ + AMP + L-Argininosuccinate | cytosol | 6.3.4.5 | sp_O34347_O34347 | -
2-(Nomega-L-arginino)succinate arginine-lyase (fumarate-forming) | L-Argininosuccinate <=> Fumarate + L-Arginine | cytosol | 4.3.2.1 | sp_O34858_O34858 | -
L-Arginine amidinohydrolase | H2O + L-Arginine => Urea + Ornithine | cytosol | 3.5.3.1 | sp_P39138_P39138 | -

Subsystem: urea cycle